Fatty acid metabolism - Yersinia hibernica LC20
KEGG pathway yel01212
Organism: Yersinia hibernica LC20 (Prokaryotes > Bacteria > Enterobacteria > Yersinia)
Projected from a reference pathway through KEGG orthologs, so not all of it need apply to this organism.
Only part of this genome's gene assignments is listed here.
Class: Pathway map

Fatty acid biosynthesis, elongation (module M00083, complete in this genome)
1. Acetyl-[acyl-carrier protein] + Malonyl-[acyl-carrier protein] => Acetoacetyl-[acp]. Acetyl-[acyl-carrier protein] + Malonyl-[acyl-carrier protein] <=> Acetoacetyl-[acp] + CO2 + Acyl-carrier protein (R04355, EC 2.3.1.179, 2.3.1.41). Catalysed by 3-oxoacyl-[acyl-carrier-protein] synthase I: LC20_03763; 3-oxoacyl-[acyl-carrier-protein] synthase II: LC20_03344, fabF (LC20_03414), LC20_04365.
2. Acetoacetyl-[acp] => (3R)-3-Hydroxybutanoyl-[acyl-carrier protein]. (3R)-3-Hydroxybutanoyl-[acyl-carrier protein] + NADP+ <=> Acetoacetyl-[acp] + NADPH + H+ (R04533, EC 1.1.1.100). Catalysed by 3-oxoacyl-[acyl-carrier protein] reductase: LC20_02779, LC20_03346, LC20_04362.
3. (3R)-3-Hydroxybutanoyl-[acyl-carrier protein] => But-2-enoyl-[acyl-carrier protein]. (3R)-3-Hydroxybutanoyl-[acyl-carrier protein] <=> But-2-enoyl-[acyl-carrier protein] + H2O (R04428, EC 4.2.1.59). Catalysed by 3-hydroxyacyl-[acyl-carrier protein] dehydratase / trans-2-decenoyl-[acyl-carrier protein] isomerase: LC20_03412; 3-hydroxyacyl-[acyl-carrier-protein] dehydratase: fabZ (LC20_01206).
4. But-2-enoyl-[acyl-carrier protein] => Butyryl-[acp]. Butyryl-[acp] + NAD+ <=> But-2-enoyl-[acyl-carrier protein] + NADH + H+ (R04429, EC 1.3.1.9). Catalysed by enoyl-[acyl-carrier protein] reductase / trans-2-enoyl-CoA reductase (NAD+): LC20_05316.
5. Butyryl-[acp] + Malonyl-[acyl-carrier protein] => 3-Oxohexanoyl-[acp]. Butyryl-[acp] + Malonyl-[acyl-carrier protein] <=> 3-Oxohexanoyl-[acp] + CO2 + Acyl-carrier protein (R04952, EC 2.3.1.179, 2.3.1.41). Catalysed by 3-oxoacyl-[acyl-carrier-protein] synthase I: LC20_03763; 3-oxoacyl-[acyl-carrier-protein] synthase II: LC20_03344, fabF, LC20_04365.
6. 3-Oxohexanoyl-[acp] => (3R)-3-Hydroxyhexanoyl-[acyl-carrier protein]. (3R)-3-Hydroxyhexanoyl-[acyl-carrier protein] + NADP+ <=> 3-Oxohexanoyl-[acp] + NADPH + H+ (R04953, EC 1.1.1.100). Catalysed by 3-oxoacyl-[acyl-carrier protein] reductase: LC20_02779, LC20_03346, LC20_04362.
7. (3R)-3-Hydroxyhexanoyl-[acyl-carrier protein] => trans-Hex-2-enoyl-[acp]. (3R)-3-Hydroxyhexanoyl-[acyl-carrier protein] <=> trans-Hex-2-enoyl-[acp] + H2O (R04954, EC 4.2.1.59). Catalysed by 3-hydroxyacyl-[acyl-carrier protein] dehydratase / trans-2-decenoyl-[acyl-carrier protein] isomerase: LC20_03412; 3-hydroxyacyl-[acyl-carrier-protein] dehydratase: fabZ.
8. trans-Hex-2-enoyl-[acp] => Hexanoyl-[acp]. Hexanoyl-[acp] + NAD+ <=> trans-Hex-2-enoyl-[acp] + NADH + H+ (R04955, EC 1.3.1.9). Catalysed by enoyl-[acyl-carrier protein] reductase / trans-2-enoyl-CoA reductase (NAD+): LC20_05316.
9. Hexanoyl-[acp] + Malonyl-[acyl-carrier protein] => 3-Oxooctanoyl-[acp]. Hexanoyl-[acp] + Malonyl-[acyl-carrier protein] <=> 3-Oxooctanoyl-[acp] + CO2 + Acyl-carrier protein (R04957, EC 2.3.1.179, 2.3.1.41). Catalysed by 3-oxoacyl-[acyl-carrier-protein] synthase I: LC20_03763; 3-oxoacyl-[acyl-carrier-protein] synthase II: LC20_03344, fabF, LC20_04365.
10. 3-Oxooctanoyl-[acp] => (3R)-3-Hydroxyoctanoyl-[acyl-carrier protein]. (3R)-3-Hydroxyoctanoyl-[acyl-carrier protein] + NADP+ <=> 3-Oxooctanoyl-[acp] + NADPH + H+ (R04536, EC 1.1.1.100). Catalysed by 3-oxoacyl-[acyl-carrier protein] reductase: LC20_02779, LC20_03346, LC20_04362.
11. (3R)-3-Hydroxyoctanoyl-[acyl-carrier protein] => trans-Oct-2-enoyl-[acp]. (3R)-3-Hydroxyoctanoyl-[acyl-carrier protein] <=> trans-Oct-2-enoyl-[acp] + H2O (R04537, EC 4.2.1.59). Catalysed by 3-hydroxyacyl-[acyl-carrier protein] dehydratase / trans-2-decenoyl-[acyl-carrier protein] isomerase: LC20_03412; 3-hydroxyacyl-[acyl-carrier-protein] dehydratase: fabZ.
12. trans-Oct-2-enoyl-[acp] => Octanoyl-[acp]. Octanoyl-[acp] + NAD+ <=> trans-Oct-2-enoyl-[acp] + NADH + H+ (R04958, EC 1.3.1.9). Catalysed by enoyl-[acyl-carrier protein] reductase / trans-2-enoyl-CoA reductase (NAD+): LC20_05316.
13. Octanoyl-[acp] + Malonyl-[acyl-carrier protein] => 3-Oxodecanoyl-[acp]. Octanoyl-[acp] + Malonyl-[acyl-carrier protein] <=> 3-Oxodecanoyl-[acp] + CO2 + Acyl-carrier protein (R04960, EC 2.3.1.179, 2.3.1.41). Catalysed by 3-oxoacyl-[acyl-carrier-protein] synthase I: LC20_03763; 3-oxoacyl-[acyl-carrier-protein] synthase II: LC20_03344, fabF, LC20_04365.
14. 3-Oxodecanoyl-[acp] => (3R)-3-Hydroxydecanoyl-[acyl-carrier protein]. (3R)-3-Hydroxydecanoyl-[acyl-carrier protein] + NADP+ <=> 3-Oxodecanoyl-[acp] + NADPH (R04534, EC 1.1.1.100). Catalysed by 3-oxoacyl-[acyl-carrier protein] reductase: LC20_02779, LC20_03346, LC20_04362.
15. (3R)-3-Hydroxydecanoyl-[acyl-carrier protein] => trans-Dec-2-enoyl-[acp]. (3R)-3-Hydroxydecanoyl-[acyl-carrier protein] <=> trans-Dec-2-enoyl-[acp] + H2O (R04535, EC 4.2.1.59). Catalysed by 3-hydroxyacyl-[acyl-carrier protein] dehydratase / trans-2-decenoyl-[acyl-carrier protein] isomerase: LC20_03412; 3-hydroxyacyl-[acyl-carrier-protein] dehydratase: fabZ.
16. trans-Dec-2-enoyl-[acp] => Decanoyl-[acp]. Decanoyl-[acp] + NAD+ <=> trans-Dec-2-enoyl-[acp] + NADH + H+ (R04961, EC 1.3.1.9). Catalysed by enoyl-[acyl-carrier protein] reductase / trans-2-enoyl-CoA reductase (NAD+): LC20_05316.
17. Decanoyl-[acp] + Malonyl-[acyl-carrier protein] => 3-Oxododecanoyl-[acp]. Decanoyl-[acp] + Malonyl-[acyl-carrier protein] <=> 3-Oxododecanoyl-[acp] + CO2 + Acyl-carrier protein (R04963, EC 2.3.1.179, 2.3.1.41). Catalysed by 3-oxoacyl-[acyl-carrier-protein] synthase I: LC20_03763; 3-oxoacyl-[acyl-carrier-protein] synthase II: LC20_03344, fabF, LC20_04365.
18. 3-Oxododecanoyl-[acp] => (3R)-3-Hydroxydodecanoyl-[acyl-carrier protein]. (3R)-3-Hydroxydodecanoyl-[acyl-carrier protein] + NADP+ <=> 3-Oxododecanoyl-[acp] + NADPH + H+ (R04964, EC 1.1.1.100). Catalysed by 3-oxoacyl-[acyl-carrier protein] reductase: LC20_02779, LC20_03346, LC20_04362.
19. (3R)-3-Hydroxydodecanoyl-[acyl-carrier protein] => trans-Dodec-2-enoyl-[acp]. (3R)-3-Hydroxydodecanoyl-[acyl-carrier protein] <=> trans-Dodec-2-enoyl-[acp] + H2O (R04965, EC 4.2.1.59). Catalysed by 3-hydroxyacyl-[acyl-carrier protein] dehydratase / trans-2-decenoyl-[acyl-carrier protein] isomerase: LC20_03412; 3-hydroxyacyl-[acyl-carrier-protein] dehydratase: fabZ.
20. trans-Dodec-2-enoyl-[acp] => Dodecanoyl-[acyl-carrier protein]. Dodecanoyl-[acyl-carrier protein] + NAD+ <=> trans-Dodec-2-enoyl-[acp] + NADH + H+ (R04724, EC 1.3.1.9). Catalysed by enoyl-[acyl-carrier protein] reductase / trans-2-enoyl-CoA reductase (NAD+): LC20_05316.
21. Dodecanoyl-[acyl-carrier protein] + Malonyl-[acyl-carrier protein] => 3-Oxotetradecanoyl-[acp]. Dodecanoyl-[acyl-carrier protein] + Malonyl-[acyl-carrier protein] <=> 3-Oxotetradecanoyl-[acp] + CO2 + Acyl-carrier protein (R04726, EC 2.3.1.179, 2.3.1.41). Catalysed by 3-oxoacyl-[acyl-carrier-protein] synthase I: LC20_03763; 3-oxoacyl-[acyl-carrier-protein] synthase II: LC20_03344, fabF, LC20_04365.
22. 3-Oxotetradecanoyl-[acp] => (3R)-3-Hydroxytetradecanoyl-[acyl-carrier protein]. (3R)-3-Hydroxytetradecanoyl-[acyl-carrier protein] + NADP+ <=> 3-Oxotetradecanoyl-[acp] + NADPH + H+ (R04566, EC 1.1.1.100). Catalysed by 3-oxoacyl-[acyl-carrier protein] reductase: LC20_02779, LC20_03346, LC20_04362.
23. (3R)-3-Hydroxytetradecanoyl-[acyl-carrier protein] => trans-Tetradec-2-enoyl-[acp]. (3R)-3-Hydroxytetradecanoyl-[acyl-carrier protein] <=> trans-Tetradec-2-enoyl-[acp] + H2O (R04568, EC 4.2.1.59). Catalysed by 3-hydroxyacyl-[acyl-carrier protein] dehydratase / trans-2-decenoyl-[acyl-carrier protein] isomerase: LC20_03412; 3-hydroxyacyl-[acyl-carrier-protein] dehydratase: fabZ.
24. trans-Tetradec-2-enoyl-[acp] => Tetradecanoyl-[acp]. Tetradecanoyl-[acp] + NAD+ <=> trans-Tetradec-2-enoyl-[acp] + NADH + H+ (R04966, EC 1.3.1.9). Catalysed by enoyl-[acyl-carrier protein] reductase / trans-2-enoyl-CoA reductase (NAD+): LC20_05316.
25. Tetradecanoyl-[acp] + Malonyl-[acyl-carrier protein] => 3-Oxohexadecanoyl-[acp]. Tetradecanoyl-[acp] + Malonyl-[acyl-carrier protein] <=> 3-Oxohexadecanoyl-[acp] + CO2 + Acyl-carrier protein (R04968, EC 2.3.1.179, 2.3.1.41). Catalysed by 3-oxoacyl-[acyl-carrier-protein] synthase I: LC20_03763; 3-oxoacyl-[acyl-carrier-protein] synthase II: LC20_03344, fabF, LC20_04365.
26. 3-Oxohexadecanoyl-[acp] => (3R)-3-Hydroxypalmitoyl-[acyl-carrier protein]. (3R)-3-Hydroxypalmitoyl-[acyl-carrier protein] + NADP+ <=> 3-Oxohexadecanoyl-[acp] + NADPH + H+ (R04543, EC 1.1.1.100). Catalysed by 3-oxoacyl-[acyl-carrier protein] reductase: LC20_02779, LC20_03346, LC20_04362.
27. (3R)-3-Hydroxypalmitoyl-[acyl-carrier protein] => trans-Hexadec-2-enoyl-[acp]. (3R)-3-Hydroxypalmitoyl-[acyl-carrier protein] <=> trans-Hexadec-2-enoyl-[acp] + H2O (R04544, EC 4.2.1.59). Catalysed by 3-hydroxyacyl-[acyl-carrier protein] dehydratase / trans-2-decenoyl-[acyl-carrier protein] isomerase: LC20_03412; 3-hydroxyacyl-[acyl-carrier-protein] dehydratase: fabZ.
28. trans-Hexadec-2-enoyl-[acp] => Hexadecanoyl-[acp]. Hexadecanoyl-[acp] + NAD+ <=> trans-Hexadec-2-enoyl-[acp] + NADH + H+ (R04969, EC 1.3.1.9). Catalysed by enoyl-[acyl-carrier protein] reductase / trans-2-enoyl-CoA reductase (NAD+): LC20_05316.

beta-Oxidation (module M00087, complete in this genome)
1. Palmitoyl-CoA => trans-Hexadec-2-enoyl-CoA. Palmitoyl-CoA + FAD <=> trans-Hexadec-2-enoyl-CoA + FADH2 (R01279, EC 1.3.99.-). Catalysed by acyl-CoA dehydrogenase: fadE (LC20_01273).
2. trans-Hexadec-2-enoyl-CoA <=> (S)-3-Hydroxyhexadecanoyl-CoA. (S)-3-Hydroxyhexadecanoyl-CoA <=> trans-Hexadec-2-enoyl-CoA + H2O (R04738, EC 4.2.1.17). Catalysed by 3-hydroxyacyl-CoA dehydrogenase / enoyl-CoA hydratase / 3-hydroxybutyryl-CoA epimerase: fadJ (LC20_03775); 3-hydroxyacyl-CoA dehydrogenase / enoyl-CoA hydratase / 3-hydroxybutyryl-CoA epimerase / enoyl-CoA isomerase: LC20_04964.
3. (S)-3-Hydroxyhexadecanoyl-CoA <=> 3-Oxopalmitoyl-CoA. (S)-3-Hydroxyhexadecanoyl-CoA + NAD+ <=> 3-Oxopalmitoyl-CoA + NADH + H+ (R04737, EC 1.1.1.35). Catalysed by 3-hydroxyacyl-CoA dehydrogenase / enoyl-CoA hydratase / 3-hydroxybutyryl-CoA epimerase: fadJ; 3-hydroxyacyl-CoA dehydrogenase / enoyl-CoA hydratase / 3-hydroxybutyryl-CoA epimerase / enoyl-CoA isomerase: LC20_04964.
4. 3-Oxopalmitoyl-CoA <=> Tetradecanoyl-CoA + Acetyl-CoA. Tetradecanoyl-CoA + Acetyl-CoA <=> CoA + 3-Oxopalmitoyl-CoA (R03991, EC 2.3.1.16). Catalysed by acetyl-CoA acyltransferase: LC20_03776, LC20_04965.
5. Tetradecanoyl-CoA => trans-Tetradec-2-enoyl-CoA. Tetradecanoyl-CoA + FAD <=> trans-Tetradec-2-enoyl-CoA + FADH2 (R03990, EC 1.3.99.-). Catalysed by acyl-CoA dehydrogenase: fadE.
6. trans-Tetradec-2-enoyl-CoA <=> (S)-3-Hydroxytetradecanoyl-CoA. (S)-3-Hydroxytetradecanoyl-CoA <=> trans-Tetradec-2-enoyl-CoA + H2O (R04740, EC 4.2.1.17). Catalysed by 3-hydroxyacyl-CoA dehydrogenase / enoyl-CoA hydratase / 3-hydroxybutyryl-CoA epimerase: fadJ; 3-hydroxyacyl-CoA dehydrogenase / enoyl-CoA hydratase / 3-hydroxybutyryl-CoA epimerase / enoyl-CoA isomerase: LC20_04964.
7. (S)-3-Hydroxytetradecanoyl-CoA <=> 3-Oxotetradecanoyl-CoA. (S)-3-Hydroxytetradecanoyl-CoA + NAD+ <=> 3-Oxotetradecanoyl-CoA + NADH (R04739, EC 1.1.1.35). Catalysed by 3-hydroxyacyl-CoA dehydrogenase / enoyl-CoA hydratase / 3-hydroxybutyryl-CoA epimerase: fadJ; 3-hydroxyacyl-CoA dehydrogenase / enoyl-CoA hydratase / 3-hydroxybutyryl-CoA epimerase / enoyl-CoA isomerase: LC20_04964.
8. 3-Oxotetradecanoyl-CoA <=> Lauroyl-CoA + Acetyl-CoA. Lauroyl-CoA + Acetyl-CoA <=> CoA + 3-Oxotetradecanoyl-CoA (R03858, EC 2.3.1.16). Catalysed by acetyl-CoA acyltransferase: LC20_03776, LC20_04965.
9. Lauroyl-CoA => 2-trans-Dodecenoyl-CoA. Lauroyl-CoA + FAD <=> 2-trans-Dodecenoyl-CoA + FADH2 (R03857, EC 1.3.99.-). Catalysed by acyl-CoA dehydrogenase: fadE.
10. 2-trans-Dodecenoyl-CoA <=> (S)-3-Hydroxydodecanoyl-CoA. (S)-3-Hydroxydodecanoyl-CoA <=> 2-trans-Dodecenoyl-CoA + H2O (R04170, EC 4.2.1.17). Catalysed by 3-hydroxyacyl-CoA dehydrogenase / enoyl-CoA hydratase / 3-hydroxybutyryl-CoA epimerase: fadJ; 3-hydroxyacyl-CoA dehydrogenase / enoyl-CoA hydratase / 3-hydroxybutyryl-CoA epimerase / enoyl-CoA isomerase: LC20_04964.
11. (S)-3-Hydroxydodecanoyl-CoA <=> 3-Oxododecanoyl-CoA. (S)-3-Hydroxydodecanoyl-CoA + NAD+ <=> 3-Oxododecanoyl-CoA + NADH + H+ (R04741, EC 1.1.1.35). Catalysed by 3-hydroxyacyl-CoA dehydrogenase / enoyl-CoA hydratase / 3-hydroxybutyryl-CoA epimerase: fadJ; 3-hydroxyacyl-CoA dehydrogenase / enoyl-CoA hydratase / 3-hydroxybutyryl-CoA epimerase / enoyl-CoA isomerase: LC20_04964.
12. 3-Oxododecanoyl-CoA <=> Decanoyl-CoA + Acetyl-CoA. Decanoyl-CoA + Acetyl-CoA <=> CoA + 3-Oxododecanoyl-CoA (R04742, EC 2.3.1.16). Catalysed by acetyl-CoA acyltransferase: LC20_03776, LC20_04965.
13. Decanoyl-CoA => trans-Dec-2-enoyl-CoA. Decanoyl-CoA + FAD <=> trans-Dec-2-enoyl-CoA + FADH2 (R04754, EC 1.3.99.-). Catalysed by acyl-CoA dehydrogenase: fadE.
14. trans-Dec-2-enoyl-CoA <=> (S)-Hydroxydecanoyl-CoA. (S)-Hydroxydecanoyl-CoA <=> trans-Dec-2-enoyl-CoA + H2O (R04744, EC 4.2.1.17). Catalysed by 3-hydroxyacyl-CoA dehydrogenase / enoyl-CoA hydratase / 3-hydroxybutyryl-CoA epimerase: fadJ; 3-hydroxyacyl-CoA dehydrogenase / enoyl-CoA hydratase / 3-hydroxybutyryl-CoA epimerase / enoyl-CoA isomerase: LC20_04964.
15. (S)-Hydroxydecanoyl-CoA <=> 3-Oxodecanoyl-CoA. Reaction R04743.
16. 3-Oxodecanoyl-CoA <=> Octanoyl-CoA + Acetyl-CoA. Octanoyl-CoA + Acetyl-CoA <=> CoA + 3-Oxodecanoyl-CoA (R03778, EC 2.3.1.16). Catalysed by acetyl-CoA acyltransferase: LC20_03776, LC20_04965.
17. Octanoyl-CoA => trans-Oct-2-enoyl-CoA. Octanoyl-CoA + FAD <=> trans-Oct-2-enoyl-CoA + FADH2 (R03777, EC 1.3.99.-). Catalysed by acyl-CoA dehydrogenase: fadE.
18. trans-Oct-2-enoyl-CoA <=> (S)-3-Hydroxyoctanoyl-CoA. (S)-3-Hydroxyoctanoyl-CoA <=> trans-Oct-2-enoyl-CoA + H2O (R04746, EC 4.2.1.17). Catalysed by 3-hydroxyacyl-CoA dehydrogenase / enoyl-CoA hydratase / 3-hydroxybutyryl-CoA epimerase: fadJ; 3-hydroxyacyl-CoA dehydrogenase / enoyl-CoA hydratase / 3-hydroxybutyryl-CoA epimerase / enoyl-CoA isomerase: LC20_04964.
19. (S)-3-Hydroxyoctanoyl-CoA <=> 3-Oxooctanoyl-CoA. (S)-3-Hydroxyoctanoyl-CoA + NAD+ <=> 3-Oxooctanoyl-CoA + NADH + H+ (R04745, EC 1.1.1.35). Catalysed by 3-hydroxyacyl-CoA dehydrogenase / enoyl-CoA hydratase / 3-hydroxybutyryl-CoA epimerase: fadJ; 3-hydroxyacyl-CoA dehydrogenase / enoyl-CoA hydratase / 3-hydroxybutyryl-CoA epimerase / enoyl-CoA isomerase: LC20_04964.
20. 3-Oxooctanoyl-CoA <=> Hexanoyl-CoA + Acetyl-CoA. Hexanoyl-CoA + Acetyl-CoA <=> CoA + 3-Oxooctanoyl-CoA (R04747, EC 2.3.1.16). Catalysed by acetyl-CoA acyltransferase: LC20_03776, LC20_04965.
21. Hexanoyl-CoA => trans-Hex-2-enoyl-CoA. Hexanoyl-CoA + FAD <=> trans-Hex-2-enoyl-CoA + FADH2 (R04751, EC 1.3.99.-). Catalysed by acyl-CoA dehydrogenase: fadE.
22. trans-Hex-2-enoyl-CoA <=> (S)-Hydroxyhexanoyl-CoA. (S)-Hydroxyhexanoyl-CoA <=> trans-Hex-2-enoyl-CoA + H2O (R04749, EC 4.2.1.17). Catalysed by 3-hydroxyacyl-CoA dehydrogenase / enoyl-CoA hydratase / 3-hydroxybutyryl-CoA epimerase: fadJ; 3-hydroxyacyl-CoA dehydrogenase / enoyl-CoA hydratase / 3-hydroxybutyryl-CoA epimerase / enoyl-CoA isomerase: LC20_04964.
23. (S)-Hydroxyhexanoyl-CoA <=> 3-Oxohexanoyl-CoA. (S)-Hydroxyhexanoyl-CoA + NAD+ <=> 3-Oxohexanoyl-CoA + NADH + H+ (R04748, EC 1.1.1.35). Catalysed by 3-hydroxyacyl-CoA dehydrogenase / enoyl-CoA hydratase / 3-hydroxybutyryl-CoA epimerase: fadJ; 3-hydroxyacyl-CoA dehydrogenase / enoyl-CoA hydratase / 3-hydroxybutyryl-CoA epimerase / enoyl-CoA isomerase: LC20_04964.
24. 3-Oxohexanoyl-CoA <=> Butanoyl-CoA + Acetyl-CoA. Acetyl-CoA + Butanoyl-CoA <=> CoA + 3-Oxohexanoyl-CoA (R01177, EC 2.3.1.16). Catalysed by acetyl-CoA acyltransferase: LC20_03776, LC20_04965.
25. Butanoyl-CoA <=> Crotonoyl-CoA. Butanoyl-CoA + FAD <=> FADH2 + Crotonoyl-CoA (R01175, EC 1.3.99.-). Catalysed by acyl-CoA dehydrogenase: fadE.
26. Crotonoyl-CoA <=> (S)-3-Hydroxybutanoyl-CoA. (S)-3-Hydroxybutanoyl-CoA <=> Crotonoyl-CoA + H2O (R03026, EC 4.2.1.17). Catalysed by 3-hydroxyacyl-CoA dehydrogenase / enoyl-CoA hydratase / 3-hydroxybutyryl-CoA epimerase: fadJ; 3-hydroxyacyl-CoA dehydrogenase / enoyl-CoA hydratase / 3-hydroxybutyryl-CoA epimerase / enoyl-CoA isomerase: LC20_04964.
27. (S)-3-Hydroxybutanoyl-CoA <=> Acetoacetyl-CoA. (S)-3-Hydroxybutanoyl-CoA + NAD+ <=> Acetoacetyl-CoA + NADH + H+ (R01975, EC 1.1.1.35). Catalysed by 3-hydroxyacyl-CoA dehydrogenase / enoyl-CoA hydratase / 3-hydroxybutyryl-CoA epimerase: fadJ; 3-hydroxyacyl-CoA dehydrogenase / enoyl-CoA hydratase / 3-hydroxybutyryl-CoA epimerase / enoyl-CoA isomerase: LC20_04964.
28. Acetoacetyl-CoA <=> Acetyl-CoA. 2 Acetyl-CoA <=> CoA + Acetoacetyl-CoA (R00238, EC 2.3.1.16). Catalysed by acetyl-CoA acyltransferase: LC20_03776, LC20_04965.

Fatty acid biosynthesis, initiation (module M00082, complete in this genome)
1. Acetyl-CoA => Malonyl-CoA. ATP + Acetyl-CoA + HCO3- <=> ADP + Orthophosphate + Malonyl-CoA (R00742, EC 6.4.1.2). Catalysed by acetyl-CoA carboxylase, biotin carboxylase subunit: accC (LC20_00586); acetyl-CoA carboxylase carboxyl transferase subunit alpha: LC20_01212; acetyl-CoA carboxylase carboxyl transferase subunit beta: LC20_03729; acetyl-CoA carboxylase biotin carboxyl carrier protein: LC20_00587.
2. Malonyl-CoA => Malonyl-[acyl-carrier protein]. Malonyl-CoA + Acyl-carrier protein <=> CoA + Malonyl-[acyl-carrier protein] (R01626, EC 2.3.1.39). Catalysed by [acyl-carrier-protein] S-malonyltransferase: fabD (LC20_03347).
3. From the substrate of step 1: Acetyl-CoA => Acetyl-[acyl-carrier protein]. Reaction R01624.
4. Acetyl-[acyl-carrier protein] + Malonyl-[acyl-carrier protein] => Acetoacetyl-[acp]. Reaction R04355 (LC20_03763, LC20_03344, fabF, LC20_04365), as in step 1 of module M00083.
  Alternative to steps 3-4: Acetyl-CoA + Malonyl-[acyl-carrier protein] => Acetoacetyl-[acp]. Acetyl-CoA + Malonyl-[acyl-carrier protein] <=> Acetoacetyl-[acp] + CoA + CO2 (R10707, EC 2.3.1.180). Catalysed by 3-oxoacyl-[acyl-carrier-protein] synthase III: LC20_03348.

Further reactions
  Hexadecanoic acid => Palmitoyl-CoA. ATP + Hexadecanoic acid + CoA <=> AMP + Palmitoyl-CoA + Diphosphate (R01280, EC 6.2.1.3). Catalysed by long-chain-fatty-acid---CoA ligase: LC20_02470, LC20_04520.
  Hexadecanoyl-[acp] => 3-Oxostearoyl-[acp]. Hexadecanoyl-[acp] + Malonyl-[acyl-carrier protein] <=> 3-Oxostearoyl-[acp] + Acyl-carrier protein + CO2 (R07762, EC 2.3.1.179, 2.3.1.41). Catalysed by 3-oxoacyl-[acyl-carrier-protein] synthase I: LC20_03763; 3-oxoacyl-[acyl-carrier-protein] synthase II: LC20_03344, fabF, LC20_04365.
  3-Oxostearoyl-[acp] => (3R)-3-Hydroxyoctadecanoyl-[acyl-carrier protein]. 3-Oxostearoyl-[acp] + NADPH + H+ <=> (3R)-3-Hydroxyoctadecanoyl-[acyl-carrier protein] + NADP+ (R07763, EC 1.1.1.100). Catalysed by 3-oxoacyl-[acyl-carrier protein] reductase: LC20_02779, LC20_03346, LC20_04362.
  (3R)-3-Hydroxyoctadecanoyl-[acyl-carrier protein] => (2E)-Octadecenoyl-[acp]. (3R)-3-Hydroxyoctadecanoyl-[acyl-carrier protein] <=> (2E)-Octadecenoyl-[acp] + H2O (R07764, EC 2.3.1.-, 4.2.1.-). Catalysed by 3-hydroxyacyl-[acyl-carrier-protein] dehydratase: fabZ.

Modules complete in this genome
  beta-Oxidation, acyl-CoA synthesis (M00086)
  Fatty acid biosynthesis, initiation (M00082)
  Fatty acid biosynthesis, elongation (M00083)
  beta-Oxidation (M00087)
